Model Exported from COBRA Toolbox (emilpaulitz/PCM): MetaCyc:pyridoxal 5'-phosphate salvage I
Organism: an organism or community that the file does not name
7 reactions and 2 genes.

- Adenosine 5-triphosphate + H+, proton + Pyridoxal + 0.447201 prot_standard → Adenosine 5-diphosphate + Pyridoxal phosphate in the chloroplast. ATP:pyridoxal 5'-phosphotransferase (EC 2.7.1.35), no gene assigned. Imported from aragem model, gpr from Uniprot
- H2O, water + O2, oxygen + H+, proton + Pyridoxamine phosphate + 0.499798 prot_Q9LTX3 → Pyridoxal phosphate + Hydrogen peroxide + Ammonia in the chloroplast. pyridoxamine-5'-phosphate:oxygen oxidoreductase (deaminating) (EC 1.4.3.5), encoded by At5g49970. Imported from aragem model, gpr from Uniprot
- O2, oxygen + Pyridoxine phosphate + 0.499798 prot_Q9LTX3 → Pyridoxal phosphate + Hydrogen peroxide in the chloroplast. pyridoxine 5'-phosphate:oxygen oxidoreductase (EC 1.4.3.5), encoded by At5g49970. Imported from aragem model, gpr from Uniprot
- NADP+ + Pyridoxine + 3.7271 prot_Q56Y42 → NADPH + H+, proton + Pyridoxal in the chloroplast. pyridoxine:NADP+ 4-oxidoreductase (EC 1.1.1.65), encoded by At5g53580. Imported from aragem model, gpr from Uniprot
- NADPH + H+, proton + Pyridoxal + 0.756709 prot_Q56Y42 → NADP+ + Pyridoxine in the chloroplast. pyridoxine:NADP+ 4-oxidoreductase (reversible) (EC 1.1.1.65), encoded by At5g53580. Imported from aragem model, gpr from Uniprot
- Adenosine 5-triphosphate + H+, proton + Pyridoxine + 0.447201 prot_standard → Adenosine 5-diphosphate + Pyridoxine phosphate in the chloroplast. ATP:pyridoxine 5'-phosphotransferase (EC 2.7.1.35), no gene assigned. Imported from aragem model, gpr from Uniprot
- Adenosine 5-triphosphate + H+, proton + Pyridoxamine + 0.447201 prot_standard → Adenosine 5-diphosphate + Pyridoxamine phosphate in the chloroplast. ATP:pyridoxal 5'-phosphotransferase (EC 2.7.1.35), no gene assigned. Imported from aragem model, gpr from Uniprot